One subsystem of Path2Models BMID000000140722, a genome-scale metabolic model of Megasphaera elsdenii DSM 20460: 4 reactions and 4 genes.
The model assigns no subsystems; reactions are grouped by the KEGG pathway of their KEGG reaction, so a group may be only a fragment of its pathway. Arrows are two-way because the pipeline did not curate directions.

- 2 H(+) + reduced ferredoxin + H2O + ATP + acetylene <-> oxidized ferredoxin + ADP + phosphate + ethene in the intracellular. reduced ferredoxin:acetylene oxidoreductase (ATP-hydrolysing) (EC 1.18.6.1), encoded by MELS_0445 or MELS_0454.
- H(+) + NADH(2-) + acetyl-CoA(4-) <-> CoA + oxirane + NAD(+) in the intracellular. R05351 (EC 1.1.1.-), encoded by MELS_1229.
- H(+) + NADH(2-) + trans-3-Chloroallyl aldehyde <-> 3-chloroprop-2-en-1-ol + NAD(+) in the intracellular. trans-3-Chloro-2-propene-1-ol:NAD+ oxidoreductase (EC 1.1.1.1), encoded by MELS_0410.
- H(+) + NADH(2-) + cis-3-Chloroallyl aldehyde <-> cis-3-chloroprop-2-en-1-ol + NAD(+) in the intracellular. cis-3-chloro-2-propene-1-ol:NAD+ oxidoreductase (EC 1.1.1.1), encoded by MELS_0410.

Subsystem: Chloroalkane and chloroalkene degradation